Path2Models BMID000000142834: Histidine metabolism
Organism: Sulfolobus solfataricus (strain 98/2)
9 reactions and 10 genes.
The model assigns no subsystems; reactions are grouped by the KEGG pathway of their KEGG reaction, so a group may be only a fragment of its pathway. Arrows are two-way because the pipeline did not curate directions.

- ATP + 5-phosphoribosyl diphosphate ⇌ diphosphate(3-) + 1-(5-phospho-D-ribosyl)-ATP in the intracellular. 1-(5-phospho-D-ribosyl)-ATP:diphosphate phospho-alpha-D-ribosyl-transferase (EC 2.4.2.17), encoded by Ssol_1657.
- H(+) + diphosphate(3-) + 1-(5-phosphoribosyl)-5'-AMP ⇌ 1-(5-phospho-D-ribosyl)-ATP + H2O in the intracellular. Phosphoribosyl-ATP pyrophosphohydrolase (EC 3.6.1.31), encoded by Ssol_1662.
- 3-(imidazol-4-yl)-2-oxopropyl phosphate(2-) + L-glutamate ⇌ L-histidinol phosphate(1-) + 2-oxoglutarate in the intracellular. 5-Amino-2-oxopentanoate:2-oxoglutarate aminotransferase (EC 2.6.1.9), encoded by Ssol_1426 or Ssol_1656.
- 3-(imidazol-4-yl)-2-oxopropyl phosphate(2-) + H2O ⇌ D-erythro-1-(imidazol-4-yl)glycerol 3-phosphate(2-) in the intracellular. D-erythro-1-(Imidazol-4-yl)glycerol 3-phosphate hydro-lyase (EC 4.2.1.19), encoded by Ssol_1659.
- H(+) + D-erythro-1-(imidazol-4-yl)glycerol 3-phosphate(2-) + 5-amino-1-(5-phospho-D-ribosyl)imidazole-4-carboxamide(2-) + L-glutamate ⇌ 5-[(5-phospho-1-deoxy-D-ribulos-1-ylimino)methylamino]-1-(5-phospho-D-ribosyl)imidazole-4-carboxamide + L-glutamine zwitterion in the intracellular. R04558 (EC 2.4.2.-, 4.1.3.-), encoded by Ssol_1660 or Ssol_1663.
- 1-(5-phospho-D-ribosyl)-5-[(5-phospho-D-ribosylamino)methylideneamino]imidazole-4-carboxamide(4-) ⇌ 5-[(5-phospho-1-deoxy-D-ribulos-1-ylimino)methylamino]-1-(5-phospho-D-ribosyl)imidazole-4-carboxamide in the intracellular. N-(5'-Phospho-D-ribosylformimino)-5-amino-1- (5''-phospho-D-ribosyl)-4-imidazolecarboxamide ketol-isomerase (EC 5.3.1.16), encoded by Ssol_1658.
- 1-(5-phospho-D-ribosyl)-5-[(5-phospho-D-ribosylamino)methylideneamino]imidazole-4-carboxamide(4-) ⇌ 1-(5-phosphoribosyl)-5'-AMP + H2O in the intracellular. 1-(5-phospho-D-ribosyl)-AMP 1,6-hydrolase (EC 3.5.4.19), encoded by Ssol_1664.
- H2O + L-histidinal + NAD(+) ⇌ 2 H(+) + NADH(2-) + L-histidine zwitterion in the intracellular. L-histidinal:NAD+ oxidoreductase (EC 1.1.1.23), encoded by Ssol_1661.
- H(+) + NADH(2-) + L-histidinal ⇌ L-histidinol(1+) + NAD(+) in the intracellular. L-Histidinol:NAD+ oxidoreductase (EC 1.1.1.23), encoded by Ssol_1661.